Pathway: Bacterial secretion system - Lactococcus lactis AI06
KEGG pathway llj03070
Organism: Lactococcus lactis AI06 (Prokaryotes > Bacteria > Bacilli > Lactococcus)
Derived from the reference map by orthology, which does not show that the pathway is active here.
Class: Environmental Information Processing > Membrane transport

## Genes
  secE (LG36_2047): Protein translocase, subunit SecE [K03073]
  secG (LG36_1383): Preprotein translocase subunit SecG [K03075]
  secY (LG36_2020): Protein translocase subunit SecY [K03076]
  LG36_2072: hypothetical protein [K03210]
  yfgG (LG36_0495): Membrane protein, OxaA/YidC family [K03217]
  secA (LG36_0082): Protein translocase subunit SecA [K03070; EC 7.4.2.8]
  ftsY (LG36_0797): Signal recognition particle docking protein FtsY [K03110]
  ffh (LG36_1565): signal recognition particle protein Srp54 [K03106; EC 3.6.5.4]
